Transport, extracellular in an organism or community that the file does not name
Subsystem of Vibrionaceae_NWS_MAG_00017_testmultiplegenomes (TheMEMOLab/SalmonMicrobialGenomeAtlas_SMGA), a genome-scale metabolic model of an organism or community that the file does not name. It holds 97 reactions and 121 genes.

reaction | equation | compartment | EC | gene rule | PMID
ACALDt: Acetaldehyde Reversible Transport | Acetaldehyde [extracellular space] <-> Acetaldehyde [cytosol] | several | - | - | -
ACGApts: N-Acetyl-D-glucosamine transport via PEP:Pyr PTS | N-acetyl-D-glucosamine [extracellular space] + Phosphoenolpyruvate [cytosol] -> N-acetyl-D-glucosamine 6-phosphate(2-) [cytosol] + Pyruvate [cytosol] | several | - | Vibrionaceae_NWS_MAG_00017__testmultiplegenomes.RAST.CDS.3191 | -
ACtr: acetate transporter | Acetate [extracellular space] <-> Acetate [cytosol] | several | - | - | -
ADOCBLabc: Adenosylcobalamin transport via ABC system | Adenosylcobalamin [extracellular space] + ATP [cytosol] + H2O [cytosol] -> Adenosylcobalamin [cytosol] + ADP [cytosol] + H+ [cytosol] + phosphate [cytosol] | several | - | Vibrionaceae_NWS_MAG_00017__testmultiplegenomes.RAST.CDS.3100 or Vibrionaceae_NWS_MAG_00017__testmultiplegenomes.RAST.CDS.1409 or Vibrionaceae_NWS_MAG_00017__testmultiplegenomes.RAST.CDS.3099 | -
ALAALAabc: D-alanyl-D-alanine (DalaDala) transport via ABC system | D-Alanyl-D-alanine [extracellular space] + ATP [cytosol] + H2O [cytosol] -> ADP [cytosol] + D-Alanyl-D-alanine [cytosol] + H+ [cytosol] + phosphate [cytosol] | several | - | Vibrionaceae_NWS_MAG_00017__testmultiplegenomes.RAST.CDS.928 or (Vibrionaceae_NWS_MAG_00017__testmultiplegenomes.RAST.CDS.778 or Vibrionaceae_NWS_MAG_00017__testmultiplegenomes.RAST.CDS.829) or (Vibrionaceae_NWS_MAG_00017__testmultiplegenomes.RAST.CDS.830 or Vibrionaceae_NWS_MAG_00017__testmultiplegenomes.RAST.CDS.2169) | -
ALAt2: L-alanine transport in via proton symport | L-alanine [extracellular space] + H+ [extracellular space] -> L-alanine [cytosol] + H+ [cytosol] | several | - | Vibrionaceae_NWS_MAG_00017__testmultiplegenomes.RAST.CDS.648 | -
ALAt4r: Alanine-Sodium symporter | L-alanine [extracellular space] + Sodium [extracellular space] <-> L-alanine [cytosol] + Sodium [cytosol] | several | - | Vibrionaceae_NWS_MAG_00017__testmultiplegenomes.RAST.CDS.648 | -
ARBTpts: arbutin transport via PEP:Pyr PTS | Arbutin [extracellular space] + Phosphoenolpyruvate [cytosol] -> Arbutin 6-phosphate [cytosol] + Pyruvate [cytosol] | several | - | Vibrionaceae_NWS_MAG_00017__testmultiplegenomes.RAST.CDS.3191 | -
ARBt2r: L-arabinose transport via proton symport | L-arabinose [extracellular space] + H+ [extracellular space] <-> L-arabinose [cytosol] + H+ [cytosol] | several | - | Vibrionaceae_NWS_MAG_00017__testmultiplegenomes.RAST.CDS.1749 | -
ASPt2: L-aspartate transport in via proton symport | L-aspartate [extracellular space] + H+ [extracellular space] -> L-aspartate [cytosol] + H+ [cytosol] | several | - | Vibrionaceae_NWS_MAG_00017__testmultiplegenomes.RAST.CDS.1076 | -
ASPt2_3: L-asparate transport via proton symport (3 H) | L-aspartate [extracellular space] + 3 H+ [extracellular space] -> L-aspartate [cytosol] + 3 H+ [cytosol] | several | - | Vibrionaceae_NWS_MAG_00017__testmultiplegenomes.RAST.CDS.313 | -
BTNt2: Biotin Reversible Transport via Proton Symport | Biotin [extracellular space] + H+ [extracellular space] <-> Biotin [cytosol] + H+ [cytosol] | several | - | - | -
CADVt: Lysine/Cadaverine antiporter | 1,5-Diaminopentane [cytosol] + H+ [extracellular space] + L-lysine [extracellular space] <-> 1,5-Diaminopentane [extracellular space] + H+ [cytosol] + L-lysine [cytosol] | several | - | Vibrionaceae_NWS_MAG_00017__testmultiplegenomes.RAST.CDS.3252 or Vibrionaceae_NWS_MAG_00017__testmultiplegenomes.RAST.CDS.3249 | -
CAt4i: Calcium transport via proton antiport, irreversible | calcium(2+) [extracellular space] + H+ [cytosol] -> calcium(2+) [cytosol] + H+ [extracellular space] | several | - | Vibrionaceae_NWS_MAG_00017__testmultiplegenomes.RAST.CDS.1305 or Vibrionaceae_NWS_MAG_00017__testmultiplegenomes.RAST.CDS.1347 | -
CBL1abc: Cob(1)alamin transport via ABC system | ATP [cytosol] + Cob(I)alamin [extracellular space] + H2O [cytosol] -> ADP [cytosol] + Cob(I)alamin [cytosol] + H+ [cytosol] + phosphate [cytosol] | several | 3.6.3.33 | Vibrionaceae_NWS_MAG_00017__testmultiplegenomes.RAST.CDS.3131 or Vibrionaceae_NWS_MAG_00017__testmultiplegenomes.RAST.CDS.1409 or Vibrionaceae_NWS_MAG_00017__testmultiplegenomes.RAST.CDS.3100 or Vibrionaceae_NWS_MAG_00017__testmultiplegenomes.RAST.CDS.3099 | -
CD2abc1: cadmium transport out via ABC system | ATP [cytosol] + Cadmium [cytosol] + H2O [cytosol] -> ADP [cytosol] + Cadmium [extracellular space] + H+ [cytosol] + phosphate [cytosol] | several | 3.6.3.3, 3.6.3.46 | Vibrionaceae_NWS_MAG_00017__testmultiplegenomes.RAST.CDS.2535 or Vibrionaceae_NWS_MAG_00017__testmultiplegenomes.RAST.CDS.2238 or Vibrionaceae_NWS_MAG_00017__testmultiplegenomes.RAST.CDS.2183 or Vibrionaceae_NWS_MAG_00017__testmultiplegenomes.RAST.CDS.1548 | -
CELBpts: cellobiose transport via PEPPyr PTS | cellobiose [extracellular space] + Phosphoenolpyruvate [cytosol] -> 6-Phospho-beta-D-glucosyl-(1,4)-D-glucose [cytosol] + Pyruvate [cytosol] | several | - | Vibrionaceae_NWS_MAG_00017__testmultiplegenomes.RAST.CDS.1233 | -
CGLYabc: L-cysteinylglycine transport via ABC system | ATP [cytosol] + L-cysteinylglycine [extracellular space] + H2O [cytosol] -> ADP [cytosol] + L-cysteinylglycine [cytosol] + H+ [cytosol] + phosphate [cytosol] | several | - | Vibrionaceae_NWS_MAG_00017__testmultiplegenomes.RAST.CDS.928 or (Vibrionaceae_NWS_MAG_00017__testmultiplegenomes.RAST.CDS.778 or Vibrionaceae_NWS_MAG_00017__testmultiplegenomes.RAST.CDS.829) or (Vibrionaceae_NWS_MAG_00017__testmultiplegenomes.RAST.CDS.830 or Vibrionaceae_NWS_MAG_00017__testmultiplegenomes.RAST.CDS.2169) | -
CHLt2r: choline transport via proton symport, reversible | Choline [extracellular space] + H+ [extracellular space] <-> Choline [cytosol] + H+ [cytosol] | several | - | (Vibrionaceae_NWS_MAG_00017__testmultiplegenomes.RAST.CDS.1141 or Vibrionaceae_NWS_MAG_00017__testmultiplegenomes.RAST.CDS.351) or (Vibrionaceae_NWS_MAG_00017__testmultiplegenomes.RAST.CDS.281 or Vibrionaceae_NWS_MAG_00017__testmultiplegenomes.RAST.CDS.2386) | -
CHTBSabc: Chitobiose transport via ABC system | ATP [cytosol] + N,N-diacetylchitobiose [extracellular space] + H2O [cytosol] -> ADP [cytosol] + N,N-diacetylchitobiose [cytosol] + H+ [cytosol] + phosphate [cytosol] | several | - | Vibrionaceae_NWS_MAG_00017__testmultiplegenomes.RAST.CDS.387 or Vibrionaceae_NWS_MAG_00017__testmultiplegenomes.RAST.CDS.2578 or Vibrionaceae_NWS_MAG_00017__testmultiplegenomes.RAST.CDS.2577 or (Vibrionaceae_NWS_MAG_00017__testmultiplegenomes.RAST.CDS.2575 or Vibrionaceae_NWS_MAG_00017__testmultiplegenomes.RAST.CDS.386) or Vibrionaceae_NWS_MAG_00017__testmultiplegenomes.RAST.CDS.2576 | -
CLt4r: Chloride/proton antiport | 2 Chloride [extracellular space] + H+ [cytosol] <-> 2 Chloride [cytosol] + H+ [extracellular space] | several | - | Vibrionaceae_NWS_MAG_00017__testmultiplegenomes.RAST.CDS.2583 | -
CO2t: CO2 Transporter via Diffusion | CO2 [extracellular space] <-> CO2 [cytosol] | several | - | - | -
COBALTt5: cobalt transport in/out via permease (no H+) | Co2+ [cytosol] <-> Co2+ [extracellular space] | several | - | Vibrionaceae_NWS_MAG_00017__testmultiplegenomes.RAST.CDS.2838 | -
DALAt2r: D-Alanine Transport via Proton Symport | D-alanine [extracellular space] + H+ [extracellular space] <-> D-alanine [cytosol] + H+ [cytosol] | several | - | Vibrionaceae_NWS_MAG_00017__testmultiplegenomes.RAST.CDS.648 | -
DCYTt2r: deoxycytidine transport in via proton symport reversible | Deoxycytidine [extracellular space] + H+ [extracellular space] <-> Deoxycytidine [cytosol] + H+ [cytosol] | several | - | Vibrionaceae_NWS_MAG_00017__testmultiplegenomes.RAST.CDS.2482 or Vibrionaceae_NWS_MAG_00017__testmultiplegenomes.RAST.CDS.2259 | -
D_LACt2: D-Lactate Transport via Proton Symport | H+ [extracellular space] + D-lactate [extracellular space] <-> H+ [cytosol] + D-lactate [cytosol] | several | - | - | -
ETOHt2r: ethanol reversible transport via proton symport | Ethanol [extracellular space] + H+ [extracellular space] <-> Ethanol [cytosol] + H+ [cytosol] | several | - | - | -
FE2t: Transport of Iron (Fe2+) | Fe2+ [extracellular space] -> Fe2+ [cytosol] | several | - | Vibrionaceae_NWS_MAG_00017__testmultiplegenomes.RAST.CDS.3090 or Vibrionaceae_NWS_MAG_00017__testmultiplegenomes.RAST.CDS.3153 | -
FE3abc: iron (III) transport via ABC system | ATP [cytosol] + Fe3+ [extracellular space] + H2O [cytosol] -> ADP [cytosol] + Fe3+ [cytosol] + H+ [cytosol] + phosphate [cytosol] | several | 3.6.3.30 | - | -
FRUpts: D-fructose transport via PEP:Pyr PTS | D-Fructose [extracellular space] + Phosphoenolpyruvate [cytosol] -> D-Fructose 1-phosphate [cytosol] + Pyruvate [cytosol] | several | - | Vibrionaceae_NWS_MAG_00017__testmultiplegenomes.RAST.CDS.3191 | -
FUMt2r: fumarate reversible transport via symport | Fumarate [extracellular space] + H+ [extracellular space] <-> Fumarate [cytosol] + H+ [cytosol] | several | - | Vibrionaceae_NWS_MAG_00017__testmultiplegenomes.RAST.CDS.2167 or Vibrionaceae_NWS_MAG_00017__testmultiplegenomes.RAST.CDS.313 | -
GALTpts: Galactitol transport via PEP:Pyr PTS | galactitol [extracellular space] + Phosphoenolpyruvate [cytosol] -> Galactitol 1-phosphate [cytosol] + Pyruvate [cytosol] | several | - | Vibrionaceae_NWS_MAG_00017__testmultiplegenomes.RAST.CDS.3191 | -
GALt2_2: D-Galactose Transport via Proton Symport | D-Galactose [extracellular space] + 2 H+ [extracellular space] <-> D-Galactose [cytosol] + 2 H+ [cytosol] | several | - | Vibrionaceae_NWS_MAG_00017__testmultiplegenomes.RAST.CDS.1749 | -
GAMpts: D-glucosamine transport via PEP:Pyr PTS | D-Glucosamine [extracellular space] + Phosphoenolpyruvate [cytosol] -> D-Glucosamine 6-phosphate [cytosol] + Pyruvate [cytosol] | several | - | Vibrionaceae_NWS_MAG_00017__testmultiplegenomes.RAST.CDS.3191 | -
GCALDt: Glycoaldehydye reversible transport | glycolaldehyde [extracellular space] <-> glycolaldehyde [cytosol] | several | - | - | -
GLCpts: D-glucose transport via PEP:Pyr PTS | D-glucose [extracellular space] + Phosphoenolpyruvate [cytosol] -> D-Glucose 6-phosphate [cytosol] + Pyruvate [cytosol] | several | - | Vibrionaceae_NWS_MAG_00017__testmultiplegenomes.RAST.CDS.3191 or Vibrionaceae_NWS_MAG_00017__testmultiplegenomes.RAST.CDS.3192 or Vibrionaceae_NWS_MAG_00017__testmultiplegenomes.RAST.CDS.2138 or Vibrionaceae_NWS_MAG_00017__testmultiplegenomes.RAST.CDS.3190 or Vibrionaceae_NWS_MAG_00017__testmultiplegenomes.RAST.CDS.2138 | -
GLUABUTt7: 4-aminobutyrate/glutamate antiport | 4-Aminobutanoate [cytosol] + L-glutamate [extracellular space] <-> 4-Aminobutanoate [extracellular space] + L-glutamate [cytosol] | several | - | Vibrionaceae_NWS_MAG_00017__testmultiplegenomes.RAST.CDS.1475 | -
GLUt2r: L-glutamate transport via proton symport, reversible | L-glutamate [extracellular space] + H+ [extracellular space] <-> L-glutamate [cytosol] + H+ [cytosol] | several | - | Vibrionaceae_NWS_MAG_00017__testmultiplegenomes.RAST.CDS.1076 | -
GLYBt2r: Glycine betaine transport via proton symport, reversible | glycine betaine [extracellular space] + H+ [extracellular space] <-> glycine betaine [cytosol] + H+ [cytosol] | several | - | Vibrionaceae_NWS_MAG_00017__testmultiplegenomes.RAST.CDS.281 or Vibrionaceae_NWS_MAG_00017__testmultiplegenomes.RAST.CDS.2386 | -
GLYt4r: glycine reversible transport via sodium symport | Glycine [extracellular space] + Sodium [extracellular space] <-> Glycine [cytosol] + Sodium [cytosol] | several | - | Vibrionaceae_NWS_MAG_00017__testmultiplegenomes.RAST.CDS.3039 | -
H2Ot: H2O Transport via Diffusion | H2O [extracellular space] <-> H2O [cytosol] | several | - | - | -
HDCAt2: Hexadecanoate transport via proton symport | H+ [extracellular space] + Hexadecanoate (n-C16:0) [extracellular space] -> H+ [cytosol] + Hexadecanoate (n-C16:0) [cytosol] | several | - | Vibrionaceae_NWS_MAG_00017__testmultiplegenomes.RAST.CDS.2014 or Vibrionaceae_NWS_MAG_00017__testmultiplegenomes.RAST.CDS.2013 or Vibrionaceae_NWS_MAG_00017__testmultiplegenomes.RAST.CDS.1591 | -
HEMEti: Heme transport via ABC system | ATP [cytosol] + H2O [cytosol] + Protoheme [extracellular space] -> ADP [cytosol] + H+ [cytosol] + Protoheme [cytosol] + phosphate [cytosol] | several | 3.6.3.41 | Vibrionaceae_NWS_MAG_00017__testmultiplegenomes.RAST.CDS.3135 or Vibrionaceae_NWS_MAG_00017__testmultiplegenomes.RAST.CDS.3136 or Vibrionaceae_NWS_MAG_00017__testmultiplegenomes.RAST.CDS.3134 | -
HG2abc: Mercury (Hg+2) ABC transporter | ATP [cytosol] + H2O [cytosol] + Hg2+ [cytosol] -> ADP [cytosol] + H+ [cytosol] + Hg2+ [extracellular space] + phosphate [cytosol] | several | - | Vibrionaceae_NWS_MAG_00017__testmultiplegenomes.RAST.CDS.2535 or Vibrionaceae_NWS_MAG_00017__testmultiplegenomes.RAST.CDS.1548 or Vibrionaceae_NWS_MAG_00017__testmultiplegenomes.RAST.CDS.2183 or Vibrionaceae_NWS_MAG_00017__testmultiplegenomes.RAST.CDS.2238 | -
ILEt2r: L-isoleucine reversible transport via proton symport | H+ [extracellular space] + L-isoleucine [extracellular space] <-> H+ [cytosol] + L-isoleucine [cytosol] | several | - | - | -
MALTpts: maltose transport via PEP:Pyr PTS | Maltose [extracellular space] + Phosphoenolpyruvate [cytosol] -> Maltose 6-phosphate [cytosol] + Pyruvate [cytosol] | several | - | Vibrionaceae_NWS_MAG_00017__testmultiplegenomes.RAST.CDS.3191 | -
MALt2r: L-malate reversible transport via proton symport | H+ [extracellular space] + L-malate [extracellular space] <-> H+ [cytosol] + L-malate [cytosol] | several | - | Vibrionaceae_NWS_MAG_00017__testmultiplegenomes.RAST.CDS.313 | -
MANpts: D-mannose transport via PEP:Pyr PTS | D-Mannose [extracellular space] + Phosphoenolpyruvate [cytosol] -> D-Mannose 6-phosphate [cytosol] + Pyruvate [cytosol] | several | - | Vibrionaceae_NWS_MAG_00017__testmultiplegenomes.RAST.CDS.3191 | -
MNLpts: mannitol transport via PEP:Pyr PTS | D-Mannitol [extracellular space] + Phosphoenolpyruvate [cytosol] -> D-Mannitol 1-phosphate [cytosol] + Pyruvate [cytosol] | several | - | Vibrionaceae_NWS_MAG_00017__testmultiplegenomes.RAST.CDS.3191 | -
MNt2: manganese transport in via proton symport | H+ [extracellular space] + Mn2+ [extracellular space] -> H+ [cytosol] + Mn2+ [cytosol] | several | - | Vibrionaceae_NWS_MAG_00017__testmultiplegenomes.RAST.CDS.1200 or Vibrionaceae_NWS_MAG_00017__testmultiplegenomes.RAST.CDS.2510 or Vibrionaceae_NWS_MAG_00017__testmultiplegenomes.RAST.CDS.1478 | -
NAt3_1: Sodium Proton Antiporter (H:Na Is 1:1) | H+ [extracellular space] + Sodium [cytosol] <-> H+ [cytosol] + Sodium [extracellular space] | several | - | Vibrionaceae_NWS_MAG_00017__testmultiplegenomes.RAST.CDS.1763 or Vibrionaceae_NWS_MAG_00017__testmultiplegenomes.RAST.CDS.1721 or (Vibrionaceae_NWS_MAG_00017__testmultiplegenomes.RAST.CDS.583 or Vibrionaceae_NWS_MAG_00017__testmultiplegenomes.RAST.CDS.1072) or Vibrionaceae_NWS_MAG_00017__testmultiplegenomes.RAST.CDS.3123 or Vibrionaceae_NWS_MAG_00017__testmultiplegenomes.RAST.CDS.3123 or Vibrionaceae_NWS_MAG_00017__testmultiplegenomes.RAST.CDS.1113 or Vibrionaceae_NWS_MAG_00017__testmultiplegenomes.RAST.CDS.1249 or Vibrionaceae_NWS_MAG_00017__testmultiplegenomes.RAST.CDS.3136 or Vibrionaceae_NWS_MAG_00017__testmultiplegenomes.RAST.CDS.3134 or Vibrionaceae_NWS_MAG_00017__testmultiplegenomes.RAST.CDS.3135 or Vibrionaceae_NWS_MAG_00017__testmultiplegenomes.RAST.CDS.1552 | -
NH4tb: Transport of Ammonium ion | Ammonium [extracellular space] <-> Ammonium [cytosol] | several | - | - | -
NIabc: nickel transport via ABC system | ATP [cytosol] + H2O [cytosol] + nickel [extracellular space] -> ADP [cytosol] + H+ [cytosol] + nickel [cytosol] + phosphate [cytosol] | several | 3.6.3.24 | Vibrionaceae_NWS_MAG_00017__testmultiplegenomes.RAST.CDS.3009 or Vibrionaceae_NWS_MAG_00017__testmultiplegenomes.RAST.CDS.3012 or (Vibrionaceae_NWS_MAG_00017__testmultiplegenomes.RAST.CDS.2600 or Vibrionaceae_NWS_MAG_00017__testmultiplegenomes.RAST.CDS.1228) or (Vibrionaceae_NWS_MAG_00017__testmultiplegenomes.RAST.CDS.779 or Vibrionaceae_NWS_MAG_00017__testmultiplegenomes.RAST.CDS.929 or Vibrionaceae_NWS_MAG_00017__testmultiplegenomes.RAST.CDS.3013) | -
O2t5i: O2 transport in via diffusion | O2 [extracellular space] -> O2 [cytosol] | several | - | - | -
OCDCAt2: Octadecanoate transport via proton symport | H+ [extracellular space] + octadecanoate (n-C18:0) [extracellular space] -> H+ [cytosol] + octadecanoate (n-C18:0) [cytosol] | several | - | Vibrionaceae_NWS_MAG_00017__testmultiplegenomes.RAST.CDS.2014 or Vibrionaceae_NWS_MAG_00017__testmultiplegenomes.RAST.CDS.1591 or Vibrionaceae_NWS_MAG_00017__testmultiplegenomes.RAST.CDS.2013 | -
PBt: Lead (Pb+2) ABC transporter | ATP [cytosol] + H2O [cytosol] + Lead [cytosol] -> ADP [cytosol] + H+ [cytosol] + Lead [extracellular space] + phosphate [cytosol] | several | - | Vibrionaceae_NWS_MAG_00017__testmultiplegenomes.RAST.CDS.2535 or Vibrionaceae_NWS_MAG_00017__testmultiplegenomes.RAST.CDS.2183 or Vibrionaceae_NWS_MAG_00017__testmultiplegenomes.RAST.CDS.1548 or Vibrionaceae_NWS_MAG_00017__testmultiplegenomes.RAST.CDS.2238 | -
PHEt2r: L-phenylalanine reversible transport via proton symport | H+ [extracellular space] + L-phenylalanine [extracellular space] <-> H+ [cytosol] + L-phenylalanine [cytosol] | several | - | - | -
PIabc: phosphate transport via ABC system | ATP [cytosol] + H2O [cytosol] + phosphate [extracellular space] -> ADP [cytosol] + H+ [cytosol] + 2 phosphate [cytosol] | several | 3.6.3.27 | (Vibrionaceae_NWS_MAG_00017__testmultiplegenomes.RAST.CDS.2880 or Vibrionaceae_NWS_MAG_00017__testmultiplegenomes.RAST.CDS.1354) or (Vibrionaceae_NWS_MAG_00017__testmultiplegenomes.RAST.CDS.2085 or Vibrionaceae_NWS_MAG_00017__testmultiplegenomes.RAST.CDS.1355) or (Vibrionaceae_NWS_MAG_00017__testmultiplegenomes.RAST.CDS.2083 or Vibrionaceae_NWS_MAG_00017__testmultiplegenomes.RAST.CDS.1357) or (Vibrionaceae_NWS_MAG_00017__testmultiplegenomes.RAST.CDS.1356 or Vibrionaceae_NWS_MAG_00017__testmultiplegenomes.RAST.CDS.2084) | -
PIt6bi: PIt6b irreversible | H+ [extracellular space] + phosphate [extracellular space] -> H+ [cytosol] + phosphate [cytosol] | several | - | Vibrionaceae_NWS_MAG_00017__testmultiplegenomes.RAST.CDS.2954 | -
PIt7ir | 3 Sodium [extracellular space] + phosphate [extracellular space] -> 3 Sodium [cytosol] + phosphate [cytosol] | several | - | Vibrionaceae_NWS_MAG_00017__testmultiplegenomes.RAST.CDS.1250 | -
PNTOt2: Pantothenate reversible transport via proton symport | H+ [extracellular space] + (R)-Pantothenate [extracellular space] <-> H+ [cytosol] + (R)-Pantothenate [cytosol] | several | - | - | -
PPIt2e: Diphosphate export via proton symport | H+ [cytosol] + Diphosphate [cytosol] -> H+ [extracellular space] + Diphosphate [extracellular space] | several | - | Vibrionaceae_NWS_MAG_00017__testmultiplegenomes.RAST.CDS.2954 | -
PPPNt2r: 3-phenylpropionate transport via proton symport, reversible | H+ [extracellular space] + Phenylpropanoate [extracellular space] <-> H+ [cytosol] + Phenylpropanoate [cytosol] | several | - | Vibrionaceae_NWS_MAG_00017__testmultiplegenomes.RAST.CDS.2317 | -
PTRCORNt7: putrescine/ornithine antiporter | Ornithine [cytosol] + Putrescine [extracellular space] <-> Ornithine [extracellular space] + Putrescine [cytosol] | several | - | Vibrionaceae_NWS_MAG_00017__testmultiplegenomes.RAST.CDS.123 or Vibrionaceae_NWS_MAG_00017__testmultiplegenomes.RAST.CDS.2753 or Vibrionaceae_NWS_MAG_00017__testmultiplegenomes.RAST.CDS.245 or Vibrionaceae_NWS_MAG_00017__testmultiplegenomes.RAST.CDS.3086 | -
r1667: Y+Lat2 Utilized Transport | L-arginine [extracellular space] + Ornithine [cytosol] <-> L-arginine [cytosol] + Ornithine [extracellular space] | several | - | Vibrionaceae_NWS_MAG_00017__testmultiplegenomes.RAST.CDS.1045 or Vibrionaceae_NWS_MAG_00017__testmultiplegenomes.RAST.CDS.295 or Vibrionaceae_NWS_MAG_00017__testmultiplegenomes.RAST.CDS.2876 | -
PTRCabc: Putrescine-ABC transport | ATP [cytosol] + H2O [cytosol] + Putrescine [extracellular space] -> ADP [cytosol] + H+ [cytosol] + phosphate [cytosol] + Putrescine [cytosol] | several | 3.6.3.31 | Vibrionaceae_NWS_MAG_00017__testmultiplegenomes.RAST.CDS.1767 or Vibrionaceae_NWS_MAG_00017__testmultiplegenomes.RAST.CDS.1766 or Vibrionaceae_NWS_MAG_00017__testmultiplegenomes.RAST.CDS.2173 or (Vibrionaceae_NWS_MAG_00017__testmultiplegenomes.RAST.CDS.1768 or Vibrionaceae_NWS_MAG_00017__testmultiplegenomes.RAST.CDS.2174) | -
PTRCt2: putrescine transport in via proton symport | H+ [extracellular space] + Putrescine [extracellular space] -> H+ [cytosol] + Putrescine [cytosol] | several | - | Vibrionaceae_NWS_MAG_00017__testmultiplegenomes.RAST.CDS.245 or Vibrionaceae_NWS_MAG_00017__testmultiplegenomes.RAST.CDS.3086 or Vibrionaceae_NWS_MAG_00017__testmultiplegenomes.RAST.CDS.2753 or Vibrionaceae_NWS_MAG_00017__testmultiplegenomes.RAST.CDS.123 | -
RIBFLVt2r: riboflavin transport in via proton symport reversible | H+ [extracellular space] + Riboflavin [extracellular space] <-> H+ [cytosol] + Riboflavin [cytosol] | several | - | - | -
SALCpts: salicin transport via PEP:Pyr PTS | Phosphoenolpyruvate [cytosol] + Salicin [extracellular space] -> Pyruvate [cytosol] + Salicin 6-phosphate [cytosol] | several | - | Vibrionaceae_NWS_MAG_00017__testmultiplegenomes.RAST.CDS.3191 | -
SBTpts: D sorbitol transport via PEPPyr PTS | Phosphoenolpyruvate [cytosol] + D-glucitol [extracellular space] -> Pyruvate [cytosol] + D-Sorbitol 6-phosphate [cytosol] | several | - | Vibrionaceae_NWS_MAG_00017__testmultiplegenomes.RAST.CDS.3191 | -
SERt2r: L-serine reversible transport via proton symport | H+ [extracellular space] + L-serine [extracellular space] <-> H+ [cytosol] + L-serine [cytosol] | several | - | Vibrionaceae_NWS_MAG_00017__testmultiplegenomes.RAST.CDS.1466 | -
SHEMEabc: Siroheme transport via ABC system | ATP [cytosol] + H2O [cytosol] + Siroheme [extracellular space] -> ADP [cytosol] + H+ [cytosol] + phosphate [cytosol] + Siroheme [cytosol] | several | - | - | -
SO4t2: sulfate transport in via proton symport | H+ [extracellular space] + sulfate [extracellular space] <-> H+ [cytosol] + sulfate [cytosol] | several | - | Vibrionaceae_NWS_MAG_00017__testmultiplegenomes.RAST.CDS.425 or Vibrionaceae_NWS_MAG_00017__testmultiplegenomes.RAST.CDS.236 or Vibrionaceae_NWS_MAG_00017__testmultiplegenomes.RAST.CDS.2650 or Vibrionaceae_NWS_MAG_00017__testmultiplegenomes.RAST.CDS.426 or Vibrionaceae_NWS_MAG_00017__testmultiplegenomes.RAST.CDS.1948 or Vibrionaceae_NWS_MAG_00017__testmultiplegenomes.RAST.CDS.975 or Vibrionaceae_NWS_MAG_00017__testmultiplegenomes.RAST.CDS.1284 | -
SPMDabc: spermidine transport via ABC system | ATP [cytosol] + H2O [cytosol] + Spermidine [extracellular space] -> ADP [cytosol] + H+ [cytosol] + phosphate [cytosol] + Spermidine [cytosol] | several | 3.6.3.31 | Vibrionaceae_NWS_MAG_00017__testmultiplegenomes.RAST.CDS.1767 or Vibrionaceae_NWS_MAG_00017__testmultiplegenomes.RAST.CDS.1766 or Vibrionaceae_NWS_MAG_00017__testmultiplegenomes.RAST.CDS.2173 or (Vibrionaceae_NWS_MAG_00017__testmultiplegenomes.RAST.CDS.2174 or Vibrionaceae_NWS_MAG_00017__testmultiplegenomes.RAST.CDS.1768) | -
SUCCt2_3: Succintate transport via proton symport (3 H) | 3 H+ [extracellular space] + Succinate [extracellular space] -> 3 H+ [cytosol] + Succinate [cytosol] | several | - | Vibrionaceae_NWS_MAG_00017__testmultiplegenomes.RAST.CDS.313 | -
SUCCt2r: succinate transport via proton symport | H+ [extracellular space] + Succinate [extracellular space] <-> H+ [cytosol] + Succinate [cytosol] | several | - | - | -
SUCpts: sucrose transport via PEP:Pyr PTS | Phosphoenolpyruvate [cytosol] + Sucrose [extracellular space] -> Pyruvate [cytosol] + Sucrose 6-phosphate [cytosol] | several | - | Vibrionaceae_NWS_MAG_00017__testmultiplegenomes.RAST.CDS.3191 | -
SULabc: sulfate transport via ABC system | ATP [cytosol] + H2O [cytosol] + sulfate [extracellular space] -> ADP [cytosol] + H+ [cytosol] + phosphate [cytosol] + sulfate [cytosol] | several | 3.6.3.25 | Vibrionaceae_NWS_MAG_00017__testmultiplegenomes.RAST.CDS.3187 | -
THMabc: thiamine transport via ABC system | ATP [cytosol] + H2O [cytosol] + Thiamin [extracellular space] -> ADP [cytosol] + H+ [cytosol] + phosphate [cytosol] + Thiamin [cytosol] | several | - | Vibrionaceae_NWS_MAG_00017__testmultiplegenomes.RAST.CDS.2075 and Vibrionaceae_NWS_MAG_00017__testmultiplegenomes.RAST.CDS.2073 and Vibrionaceae_NWS_MAG_00017__testmultiplegenomes.RAST.CDS.2074 | -
TREpts: trehalose transport via PEP:Pyr PTS | Phosphoenolpyruvate [cytosol] + Trehalose [extracellular space] -> Pyruvate [cytosol] + alpha,alpha-Trehalose 6-phosphate [cytosol] | several | 2.7.1.69 | Vibrionaceae_NWS_MAG_00017__testmultiplegenomes.RAST.CDS.3191 | -
TRPt2r: L-tryptophan reversible transport via proton symport | H+ [extracellular space] + L-tryptophan [extracellular space] <-> H+ [cytosol] + L-tryptophan [cytosol] | several | - | - | -
TTDCAt2: Tetradecanoate transport via proton symport | H+ [extracellular space] + tetradecanoate (n-C14:0) [extracellular space] -> H+ [cytosol] + tetradecanoate (n-C14:0) [cytosol] | several | - | Vibrionaceae_NWS_MAG_00017__testmultiplegenomes.RAST.CDS.2014 or Vibrionaceae_NWS_MAG_00017__testmultiplegenomes.RAST.CDS.2013 or Vibrionaceae_NWS_MAG_00017__testmultiplegenomes.RAST.CDS.1591 | -
TYRt2r: L-tyrosine reversible transport via proton symport | H+ [extracellular space] + L-tyrosine [extracellular space] <-> H+ [cytosol] + L-tyrosine [cytosol] | several | - | Vibrionaceae_NWS_MAG_00017__testmultiplegenomes.RAST.CDS.1472 or Vibrionaceae_NWS_MAG_00017__testmultiplegenomes.RAST.CDS.2684 | -
UREAt: Urea Transport via Facilitate Diffusion | Urea [extracellular space] <-> Urea [cytosol] | several | - | Vibrionaceae_NWS_MAG_00017__testmultiplegenomes.RAST.CDS.1815 or Vibrionaceae_NWS_MAG_00017__testmultiplegenomes.RAST.CDS.155 | -
VALt2r: L-valine reversible transport via proton symport | H+ [extracellular space] + L-valine [extracellular space] <-> H+ [cytosol] + L-valine [cytosol] | several | - | - | -
XYLt: D-Xylose Reversible Transport | aldehydo-D-xylose [extracellular space] <-> aldehydo-D-xylose [cytosol] | several | - | Vibrionaceae_NWS_MAG_00017__testmultiplegenomes.RAST.CDS.1749 | -
ZNabc: zinc transport via ABC system | ATP [cytosol] + H2O [cytosol] + Zinc [extracellular space] -> ADP [cytosol] + H+ [cytosol] + phosphate [cytosol] + Zinc [cytosol] | several | 3.6.3.5 | Vibrionaceae_NWS_MAG_00017__testmultiplegenomes.RAST.CDS.2975 or Vibrionaceae_NWS_MAG_00017__testmultiplegenomes.RAST.CDS.2973 or (Vibrionaceae_NWS_MAG_00017__testmultiplegenomes.RAST.CDS.1277 and Vibrionaceae_NWS_MAG_00017__testmultiplegenomes.RAST.CDS.2974) | -
r1144: Major Facilitator (Mfs) Tcdb:2.A.18.6.3 | L-glutamate [extracellular space] + Sodium [extracellular space] -> L-glutamate [cytosol] + Sodium [cytosol] | several | - | Vibrionaceae_NWS_MAG_00017__testmultiplegenomes.RAST.CDS.70 | -
Cuabc: Copper transport via ABC system | ATP [cytosol] + Cu2+ [extracellular space] + H2O [cytosol] -> ADP [cytosol] + Cu2+ [cytosol] + H+ [cytosol] + phosphate [cytosol] | several | 3.6.3.4 | Vibrionaceae_NWS_MAG_00017__testmultiplegenomes.RAST.CDS.2183 or Vibrionaceae_NWS_MAG_00017__testmultiplegenomes.RAST.CDS.1548 or Vibrionaceae_NWS_MAG_00017__testmultiplegenomes.RAST.CDS.3063 or Vibrionaceae_NWS_MAG_00017__testmultiplegenomes.RAST.CDS.2238 or Vibrionaceae_NWS_MAG_00017__testmultiplegenomes.RAST.CDS.2535 | -
Cut1: Copper export via ATPase | ATP [cytosol] + Cu2+ [cytosol] + H2O [cytosol] -> ADP [cytosol] + Cu2+ [extracellular space] + H+ [cytosol] + phosphate [cytosol] | several | 3.6.3, 3.6.3.4 | Vibrionaceae_NWS_MAG_00017__testmultiplegenomes.RAST.CDS.2535 or Vibrionaceae_NWS_MAG_00017__testmultiplegenomes.RAST.CDS.3063 or Vibrionaceae_NWS_MAG_00017__testmultiplegenomes.RAST.CDS.2183 or Vibrionaceae_NWS_MAG_00017__testmultiplegenomes.RAST.CDS.1548 or Vibrionaceae_NWS_MAG_00017__testmultiplegenomes.RAST.CDS.2238 | -
FORt2r: formate transport in via proton symport | Formate [extracellular space] + H+ [extracellular space] <-> Formate [cytosol] + H+ [cytosol] | several | - | Vibrionaceae_NWS_MAG_00017__testmultiplegenomes.RAST.CDS.3094 | -
OXFOt4: OxalateFormate antiporter | Formate [cytosol] + oxalate(2-) [extracellular space] <-> Formate [extracellular space] + oxalate(2-) [cytosol] | several | - | Vibrionaceae_NWS_MAG_00017__testmultiplegenomes.RAST.CDS.71 | -
Kt1r: potassium transport via uniport reversible (facilitated diffusion) | potassium [extracellular space] <-> potassium [cytosol] | several | - | - | -
Kt3: potassium proton antiporter irreversible | H+ [extracellular space] + potassium [cytosol] -> H+ [cytosol] + potassium [extracellular space] | several | - | Vibrionaceae_NWS_MAG_00017__testmultiplegenomes.RAST.CDS.1504 | -
Kt2: potassium irreversible transport  via proton symport | H+ [extracellular space] + potassium [extracellular space] -> H+ [cytosol] + potassium [cytosol] | several | - | Vibrionaceae_NWS_MAG_00017__testmultiplegenomes.RAST.CDS.1383 or Vibrionaceae_NWS_MAG_00017__testmultiplegenomes.RAST.CDS.3278 or (Vibrionaceae_NWS_MAG_00017__testmultiplegenomes.RAST.CDS.2007 or Vibrionaceae_NWS_MAG_00017__testmultiplegenomes.RAST.CDS.1382) | -
MG2abc: magnesium transport via ABC system | ATP [cytosol] + H2O [cytosol] + magnesium [extracellular space] -> ADP [cytosol] + H+ [cytosol] + magnesium [cytosol] + phosphate [cytosol] | several | 3.6.3.2 | - | -
MGt5: magnesium transport in/out via permease (no H+) | magnesium [cytosol] <-> magnesium [extracellular space] | several | - | Vibrionaceae_NWS_MAG_00017__testmultiplegenomes.RAST.CDS.2838 | -

Genes: Vibrionaceae_NWS_MAG_00017__testmultiplegenomes.RAST.CDS.3191, Vibrionaceae_NWS_MAG_00017__testmultiplegenomes.RAST.CDS.3100, Vibrionaceae_NWS_MAG_00017__testmultiplegenomes.RAST.CDS.1409, Vibrionaceae_NWS_MAG_00017__testmultiplegenomes.RAST.CDS.3099, Vibrionaceae_NWS_MAG_00017__testmultiplegenomes.RAST.CDS.928, Vibrionaceae_NWS_MAG_00017__testmultiplegenomes.RAST.CDS.778, Vibrionaceae_NWS_MAG_00017__testmultiplegenomes.RAST.CDS.829, Vibrionaceae_NWS_MAG_00017__testmultiplegenomes.RAST.CDS.830, Vibrionaceae_NWS_MAG_00017__testmultiplegenomes.RAST.CDS.2169, Vibrionaceae_NWS_MAG_00017__testmultiplegenomes.RAST.CDS.648, Vibrionaceae_NWS_MAG_00017__testmultiplegenomes.RAST.CDS.1749, Vibrionaceae_NWS_MAG_00017__testmultiplegenomes.RAST.CDS.1076, Vibrionaceae_NWS_MAG_00017__testmultiplegenomes.RAST.CDS.313, Vibrionaceae_NWS_MAG_00017__testmultiplegenomes.RAST.CDS.3252, Vibrionaceae_NWS_MAG_00017__testmultiplegenomes.RAST.CDS.3249, Vibrionaceae_NWS_MAG_00017__testmultiplegenomes.RAST.CDS.1305, Vibrionaceae_NWS_MAG_00017__testmultiplegenomes.RAST.CDS.1347, Vibrionaceae_NWS_MAG_00017__testmultiplegenomes.RAST.CDS.3131, Vibrionaceae_NWS_MAG_00017__testmultiplegenomes.RAST.CDS.2535, Vibrionaceae_NWS_MAG_00017__testmultiplegenomes.RAST.CDS.2238, Vibrionaceae_NWS_MAG_00017__testmultiplegenomes.RAST.CDS.2183, Vibrionaceae_NWS_MAG_00017__testmultiplegenomes.RAST.CDS.1548, Vibrionaceae_NWS_MAG_00017__testmultiplegenomes.RAST.CDS.1233, Vibrionaceae_NWS_MAG_00017__testmultiplegenomes.RAST.CDS.1141, Vibrionaceae_NWS_MAG_00017__testmultiplegenomes.RAST.CDS.351, Vibrionaceae_NWS_MAG_00017__testmultiplegenomes.RAST.CDS.281, Vibrionaceae_NWS_MAG_00017__testmultiplegenomes.RAST.CDS.2386, Vibrionaceae_NWS_MAG_00017__testmultiplegenomes.RAST.CDS.387, Vibrionaceae_NWS_MAG_00017__testmultiplegenomes.RAST.CDS.2578, Vibrionaceae_NWS_MAG_00017__testmultiplegenomes.RAST.CDS.2577, Vibrionaceae_NWS_MAG_00017__testmultiplegenomes.RAST.CDS.2575, Vibrionaceae_NWS_MAG_00017__testmultiplegenomes.RAST.CDS.386, Vibrionaceae_NWS_MAG_00017__testmultiplegenomes.RAST.CDS.2576, Vibrionaceae_NWS_MAG_00017__testmultiplegenomes.RAST.CDS.2583, Vibrionaceae_NWS_MAG_00017__testmultiplegenomes.RAST.CDS.2838, Vibrionaceae_NWS_MAG_00017__testmultiplegenomes.RAST.CDS.3063, Vibrionaceae_NWS_MAG_00017__testmultiplegenomes.RAST.CDS.2482, Vibrionaceae_NWS_MAG_00017__testmultiplegenomes.RAST.CDS.2259, Vibrionaceae_NWS_MAG_00017__testmultiplegenomes.RAST.CDS.3090, Vibrionaceae_NWS_MAG_00017__testmultiplegenomes.RAST.CDS.3153, Vibrionaceae_NWS_MAG_00017__testmultiplegenomes.RAST.CDS.3094, Vibrionaceae_NWS_MAG_00017__testmultiplegenomes.RAST.CDS.2167, Vibrionaceae_NWS_MAG_00017__testmultiplegenomes.RAST.CDS.3192, Vibrionaceae_NWS_MAG_00017__testmultiplegenomes.RAST.CDS.2138, Vibrionaceae_NWS_MAG_00017__testmultiplegenomes.RAST.CDS.3190, Vibrionaceae_NWS_MAG_00017__testmultiplegenomes.RAST.CDS.1475, Vibrionaceae_NWS_MAG_00017__testmultiplegenomes.RAST.CDS.3039, Vibrionaceae_NWS_MAG_00017__testmultiplegenomes.RAST.CDS.2014, Vibrionaceae_NWS_MAG_00017__testmultiplegenomes.RAST.CDS.2013, Vibrionaceae_NWS_MAG_00017__testmultiplegenomes.RAST.CDS.1591, Vibrionaceae_NWS_MAG_00017__testmultiplegenomes.RAST.CDS.3135, Vibrionaceae_NWS_MAG_00017__testmultiplegenomes.RAST.CDS.3136, Vibrionaceae_NWS_MAG_00017__testmultiplegenomes.RAST.CDS.3134, Vibrionaceae_NWS_MAG_00017__testmultiplegenomes.RAST.CDS.1383, Vibrionaceae_NWS_MAG_00017__testmultiplegenomes.RAST.CDS.3278, Vibrionaceae_NWS_MAG_00017__testmultiplegenomes.RAST.CDS.2007, Vibrionaceae_NWS_MAG_00017__testmultiplegenomes.RAST.CDS.1382, Vibrionaceae_NWS_MAG_00017__testmultiplegenomes.RAST.CDS.1504, Vibrionaceae_NWS_MAG_00017__testmultiplegenomes.RAST.CDS.1200, Vibrionaceae_NWS_MAG_00017__testmultiplegenomes.RAST.CDS.2510, Vibrionaceae_NWS_MAG_00017__testmultiplegenomes.RAST.CDS.1478, Vibrionaceae_NWS_MAG_00017__testmultiplegenomes.RAST.CDS.1763, Vibrionaceae_NWS_MAG_00017__testmultiplegenomes.RAST.CDS.1721, Vibrionaceae_NWS_MAG_00017__testmultiplegenomes.RAST.CDS.583, Vibrionaceae_NWS_MAG_00017__testmultiplegenomes.RAST.CDS.1072, Vibrionaceae_NWS_MAG_00017__testmultiplegenomes.RAST.CDS.3123, Vibrionaceae_NWS_MAG_00017__testmultiplegenomes.RAST.CDS.1113, Vibrionaceae_NWS_MAG_00017__testmultiplegenomes.RAST.CDS.1249, Vibrionaceae_NWS_MAG_00017__testmultiplegenomes.RAST.CDS.1552, Vibrionaceae_NWS_MAG_00017__testmultiplegenomes.RAST.CDS.3009, Vibrionaceae_NWS_MAG_00017__testmultiplegenomes.RAST.CDS.3012, Vibrionaceae_NWS_MAG_00017__testmultiplegenomes.RAST.CDS.2600, Vibrionaceae_NWS_MAG_00017__testmultiplegenomes.RAST.CDS.1228, Vibrionaceae_NWS_MAG_00017__testmultiplegenomes.RAST.CDS.779, Vibrionaceae_NWS_MAG_00017__testmultiplegenomes.RAST.CDS.929, Vibrionaceae_NWS_MAG_00017__testmultiplegenomes.RAST.CDS.3013, Vibrionaceae_NWS_MAG_00017__testmultiplegenomes.RAST.CDS.71, Vibrionaceae_NWS_MAG_00017__testmultiplegenomes.RAST.CDS.2880, Vibrionaceae_NWS_MAG_00017__testmultiplegenomes.RAST.CDS.1354, Vibrionaceae_NWS_MAG_00017__testmultiplegenomes.RAST.CDS.2085, Vibrionaceae_NWS_MAG_00017__testmultiplegenomes.RAST.CDS.1355, Vibrionaceae_NWS_MAG_00017__testmultiplegenomes.RAST.CDS.2083, Vibrionaceae_NWS_MAG_00017__testmultiplegenomes.RAST.CDS.1357, Vibrionaceae_NWS_MAG_00017__testmultiplegenomes.RAST.CDS.1356, Vibrionaceae_NWS_MAG_00017__testmultiplegenomes.RAST.CDS.2084, Vibrionaceae_NWS_MAG_00017__testmultiplegenomes.RAST.CDS.2954, Vibrionaceae_NWS_MAG_00017__testmultiplegenomes.RAST.CDS.1250, Vibrionaceae_NWS_MAG_00017__testmultiplegenomes.RAST.CDS.2317, Vibrionaceae_NWS_MAG_00017__testmultiplegenomes.RAST.CDS.123, Vibrionaceae_NWS_MAG_00017__testmultiplegenomes.RAST.CDS.2753, Vibrionaceae_NWS_MAG_00017__testmultiplegenomes.RAST.CDS.245, Vibrionaceae_NWS_MAG_00017__testmultiplegenomes.RAST.CDS.3086, Vibrionaceae_NWS_MAG_00017__testmultiplegenomes.RAST.CDS.1767, Vibrionaceae_NWS_MAG_00017__testmultiplegenomes.RAST.CDS.1766, Vibrionaceae_NWS_MAG_00017__testmultiplegenomes.RAST.CDS.2173, Vibrionaceae_NWS_MAG_00017__testmultiplegenomes.RAST.CDS.1768, Vibrionaceae_NWS_MAG_00017__testmultiplegenomes.RAST.CDS.2174, Vibrionaceae_NWS_MAG_00017__testmultiplegenomes.RAST.CDS.1466, Vibrionaceae_NWS_MAG_00017__testmultiplegenomes.RAST.CDS.425, Vibrionaceae_NWS_MAG_00017__testmultiplegenomes.RAST.CDS.236, Vibrionaceae_NWS_MAG_00017__testmultiplegenomes.RAST.CDS.2650, Vibrionaceae_NWS_MAG_00017__testmultiplegenomes.RAST.CDS.426, Vibrionaceae_NWS_MAG_00017__testmultiplegenomes.RAST.CDS.1948, Vibrionaceae_NWS_MAG_00017__testmultiplegenomes.RAST.CDS.975, Vibrionaceae_NWS_MAG_00017__testmultiplegenomes.RAST.CDS.1284, Vibrionaceae_NWS_MAG_00017__testmultiplegenomes.RAST.CDS.3187, Vibrionaceae_NWS_MAG_00017__testmultiplegenomes.RAST.CDS.2075, Vibrionaceae_NWS_MAG_00017__testmultiplegenomes.RAST.CDS.2073, Vibrionaceae_NWS_MAG_00017__testmultiplegenomes.RAST.CDS.2074, Vibrionaceae_NWS_MAG_00017__testmultiplegenomes.RAST.CDS.1472, Vibrionaceae_NWS_MAG_00017__testmultiplegenomes.RAST.CDS.2684, Vibrionaceae_NWS_MAG_00017__testmultiplegenomes.RAST.CDS.1815, Vibrionaceae_NWS_MAG_00017__testmultiplegenomes.RAST.CDS.155, Vibrionaceae_NWS_MAG_00017__testmultiplegenomes.RAST.CDS.2975, Vibrionaceae_NWS_MAG_00017__testmultiplegenomes.RAST.CDS.2973, Vibrionaceae_NWS_MAG_00017__testmultiplegenomes.RAST.CDS.1277, Vibrionaceae_NWS_MAG_00017__testmultiplegenomes.RAST.CDS.2974, Vibrionaceae_NWS_MAG_00017__testmultiplegenomes.RAST.CDS.70, Vibrionaceae_NWS_MAG_00017__testmultiplegenomes.RAST.CDS.1045, Vibrionaceae_NWS_MAG_00017__testmultiplegenomes.RAST.CDS.295, Vibrionaceae_NWS_MAG_00017__testmultiplegenomes.RAST.CDS.2876